AGORA2 Staphylococcus epidermidis VCU045: Citric acid cycle
Organism: Staphylococcus epidermidis VCU045
22 reactions and 30 genes.

reaction | equation | compartment | EC | gene rule | PMID
aconitase (half-reaction A, Citrate hydro-lyase) | Citrate <-> cis-Aconitate + H2O | cytosol | 4.2.1.3 | unknown gene and (SEVCU045_RS07770 or WP_002456207.1) | -
aconitase (half-reaction B, Isocitrate hydro-lyase) | cis-Aconitate + H2O <-> Isocitrate | cytosol | 4.2.1.3 | (WP_002456207.1 or SEVCU045_RS07770) and unknown gene | -
isocitrate dehydrogenase NAD irreversible | Isocitrate + NAD+ -> 2-Oxoglutarate + CO2 + NADH | cytosol | - | - | -
2-oxoglutarate synthase (rev) | CO2 + Reduced ferredoxin + Succinyl-CoA <-> 2-Oxoglutarate + CoA + Oxidized ferredoxin + H+ | cytosol | 1.2.7.3 | 904321.3.819_14.peg | -
2-oxoglutarate dehydrogenase | 2-Oxoglutarate + H+ + Thiamine diphosphate -> 3-Carboxy-1-hydroxypropyl-ThPP + CO2 | cytosol | 1.2.4.2 | 904321.3.1407_12.peg or 904321.3.1408_11.peg | -
3-Carboxy-1-hydroxypropyl-ThPP:lipoamide | 3-Carboxy-1-hydroxypropyl-ThPP + lipoamide <-> S-Succinyldihydrolipoamide + Thiamine diphosphate | cytosol | 1.2.4.2 | 904321.3.1407_12.peg or 904321.3.1408_11.peg | -
Isocitrate Dehydrogenase (NADP) | Isocitrate + NADP+ -> 2-Oxoglutarate + CO2 + NADPH | cytosol | 1.1.1.42 | 904321.3.2194_7.peg | -
Oxaloacetate synthase, reversible | Citrate + CoA + H+ <-> Acetyl-CoA + H2O + Oxaloacetate | cytosol | 2.3.3.1, 2.3.3.3, 4.1.3.7 | 904321.3.2195.peg | -
Malate Dehydrogenase | L-malate + NAD+ <-> H+ + NADH + Oxaloacetate | cytosol | 1.1.1.299, 1.1.1.37 | 904321.3.1314_38.peg | -
ITP oxaloacetate carboxy lyase adding ITP phosphoenolpyruvate forming, irreversible | ITP(3-) + Oxaloacetate -> CO2 + IDP(3-) + Phosphoenolpyruvate | cytosol | - | SEVCU045_RS07095 or WP_002469375.1 | -
phosphoenolpyruvate carboxykinase | ATP + Oxaloacetate -> ADP + CO2 + Phosphoenolpyruvate | cytosol | 4.1.1.49 | 904321.3.1993_20.peg | -
succinate dehyrdogenase | FADH2 + Ubiquinone-8 <-> FAD + Ubiquinol-8 | cytosol | 1.3.99.1 | ((SEVCU045_RS02070 or sdhA [WP_001830193.1]) and SEVCU045_RS02075) or SEVCU045_RS02065 | -
fumarate reductase | Fumarate + Ubiquinol-8 -> Ubiquinone-8 + Succinate | cytosol | 1.3.99.1 | - | -
succinate dehydrogenase | FAD + Succinate -> FADH2 + Fumarate | cytosol | - | SEVCU045_RS02075 and (sdhA [WP_001830193.1] or SEVCU045_RS02070) and SEVCU045_RS02065 | -
Fumarase | Fumarate + H2O <-> L-malate | cytosol | 4.2.1.2 | 904321.3.2029_36.peg | -
(S)-Malate:FAD oxidoreductase, irreversible | FAD + L-malate -> FADH2 + Oxaloacetate | cytosol | - | SEVCU045_RS03615 or WP_002456641.1 or lqo [WP_001829441.1] or SEVCU045_RS09570 or SEVCU045_RS00565 or SEVCU045_RS09420 | -
Malate dehydrogenase (ubiquinone 8 as acceptor) | L-malate + Ubiquinone-8 -> Oxaloacetate + Ubiquinol-8 | cytosol | 1.1.5.4 | 904321.3.1637_40.peg or 904321.3.2234_40.peg or 904321.3.417_40.peg | -
Malate dehydrogenase (menaquinone 8 as acceptor) | L-malate + Menaquinone 8 -> Menaquinol 8 + Oxaloacetate | cytosol | 1.1.5.4 | 904321.3.1637_40.peg or 904321.3.2234_40.peg or 904321.3.417_40.peg | -
succinate dehydrogenase (irreversible) | Ubiquinone-8 + Succinate -> Fumarate + Ubiquinol-8 | cytosol | 1.3.5.2 | 904321.3.1957_28.peg or 904321.3.1958_27.peg or 904321.3.1959_32.peg | -
succinate dehydrogenase (irreversible) (menaquinone8) | Menaquinone 8 + Succinate -> Fumarate + Menaquinol 8 | cytosol | - | 904321.3.1957_28.peg or 904321.3.1958_27.peg or 904321.3.1959_32.peg | -
succinyl-CoA synthetase (ADP-forming) | ATP + CoA + Succinate <-> ADP + phosphate + Succinyl-CoA | cytosol | 6.2.1.5 | 904321.3.860_20.peg or 904321.3.861_21.peg | -
succinyl-CoA:enzyme N6-(dihydrolipoyl)lysine S-succinyltransferase, irreversible | dihydrolipoamide + Succinyl-CoA -> S-Succinyldihydrolipoamide + CoA | cytosol | - | 904321.3.1407_12.peg or 904321.3.1408_11.peg | -